One subsystem of Genome-scale model of Yarrowia lipolytica W29 (yhong075-sketch/iyali26_gem), a genome-scale metabolic model of Yarrowia lipolytica: 12 reactions and 11 genes.

- D-fructose 1-phosphate ⇌ D-glyceraldehyde + dihydroxyacetone phosphate + 2 H+_p+1 in the cytoplasm. D-fructose 1-phosphate D-glyceraldehyde-3-phosphate-lyase (EC 4.1.2.13, 4.1.2.19), encoded by COBRAProtein267.
- H2O + beta-D-fructose 2,6-bisphosphate + 2 H+_p+1 → phosphate + D-fructose 6-phosphate in the cytoplasm. fructose-2,6-bisphosphate 2-phosphatase (EC 3.1.3.46), encoded by YALI1_E20885g.
- ATP + D-fructose 6-phosphate → 2 H+_p+1 + ADP + beta-D-fructose 2,6-bisphosphate in the cytoplasm. 6-phosphofructo-2-kinase (EC 2.7.1.105), encoded by YALI1_F35542g or YALI1_D26610g.
- D-mannose 6-phosphate ⇌ D-fructose 6-phosphate + 2 H+_p+1 in the cytoplasm. mannose-6-phosphate isomerase (EC 5.3.1.8), encoded by YALI1_B23834g.
- NADP(+)_C21H28N7O17P3 + D-mannitol ⇌ H+_p+1 + NADPH + D-fructose in the cytoplasm. mannitol dehydrogenase (EC 1.1.1.138), encoded by COBRAProtein951.
- ATP + D-fructose → 2 H+_p+1 + ADP + D-fructose 6-phosphate in the cytoplasm. hexokinase (D-fructose:ATP) (EC 2.7.1.1, 2.7.1.4), encoded by COBRAProtein414.
- NAD + D-glucitol → NADH + D-fructose in the cytoplasm. D-sorbitol dehydrogenase (D-fructose producing) (EC 1.1.1.14), encoded by COBRAProtein140.
- ATP + D-mannose → ADP + D-mannose 6-phosphate in the cytoplasm. hexokinase (D-mannose:ATP) (EC 2.7.1.1, 2.7.1.2, 2.7.1.4, 2.7.1.60, 2.7.1.55, 2.7.1.7), encoded by COBRAProtein414.
- D-mannose 1-phosphate ⇌ D-mannose 6-phosphate in the cytoplasm. phosphomannomutase (EC 5.4.2.8), encoded by YALI1_D16290g.
- NAD + L-glucitol → NADH + L-sorbose in the cytoplasm. L-sorbitol dehydrogenase (L-sorbose-producing) (EC 1.1.1.289), encoded by COBRAProtein140.
- GTP + D-mannose 1-phosphate → 2 H+_p+1 + diphosphate + GDP-alpha-D-mannose in the cytoplasm. mannose-1-phosphate guanylyltransferase (EC 2.7.7.13), encoded by COBRAProtein485 or COBRAProtein486.
- ATP + Dihydroxy-Acetone → 2 H+_p+1 + ADP + dihydroxyacetone phosphate in the cytoplasm. Dihydroxyacetone kinase (EC 2.7.1.29), no gene assigned.

Subsystem: Fructose and mannose metabolism